One subsystem of Ralstonia_solanacearum_GMI1000_SEED_model (cdanielmachado/carveme_paper), a genome-scale metabolic model of Ralstonia pseudosolanacearum GMI1000: 10 reactions and 13 genes.
The model file names no subsystems; reactions are grouped by the subsystem or pathway that their identifiers have in BiGG, VMH, KEGG or MetaCyc, so a group may be only a fragment of its pathway.

- CO2 + 5-Hydroxykynurenamine <=> H+ + 5-Hydroxykynurenine in the cytosol_0. 5-Hydroxykynurenamine decarboxy-lyase (EC 4.1.1.28), encoded by RS_RS11840 or WP_011002281.1.
- H2O + O2 + 5-Hydroxyindoleacetaldehyde <=> H2O2 + H+ + 5-Hydroxyindoleacetate in the cytosol_0. 5-hydroxyindoleacetaldehyde:oxygen oxidoreductase (EC 1.2.3.1), encoded by WP_028860108.1 or WP_011000585.1.
- H2O + 3-Hydroxy-L-kynurenine => L-Alanine + H+ + 3-Hydroxyanthranilate in the cytosol_0. 3-Hydroxy-L-kynurenine hydrolase (EC 3.7.1.3), encoded by RS_RS03825 or WP_011000713.1.
- 4 O2 + 2 3-Hydroxyanthranilate <=> 2 H2O2 + 2 H+ + 2 O2- + Cinnavalininate in the cytosol_0. Hydorogen-peroxide:hydrogen-peroxide oxidoreductase (EC 1.11.1.21, 1.11.1.6), encoded by WP_011004827.1 or RS_RS24725.
- L-Tryptophan + H+ => CO2 + Tryptamine in the cytosol_0. L-Tryptophan decarboxy-lyase (EC 4.1.1.105, 4.1.1.28), encoded by WP_011002281.1 or RS_RS11840.
- H2O + NADP + 5-(2'-Formylethyl)-4,6-dihydroxypicolinate <=> NADPH + 2 H+ + 5-(2'-Carboxyethyl)-4,6-dihydroxypicolinate in the cytosol_0. rxn03366 (EC 1.2.1.-), encoded by WP_011001923.1 or RS_RS09985.
- H2O + NAD + 5-(2'-Formylethyl)-4,6-dihydroxypicolinate <=> NADH + 2 H+ + 5-(2'-Carboxyethyl)-4,6-dihydroxypicolinate in the cytosol_0. rxn03365 (EC 1.2.1.-), encoded by WP_011001923.1 or RS_RS09985.
- H+ + 5-Hydroxy-L-tryptophan <=> CO2 + Serotonin in the cytosol_0. 5-Hydroxy-L-tryptophan decarboxy-lyase (EC 4.1.1.28), encoded by RS_RS11840 or WP_011002281.1.
- O2 + L-Tryptophan => N-Formylkynurenine in the cytosol_0. L-tryptophan:oxygen 2,3-oxidoreductase (decyclizing) (EC 1.13.11.11, 1.13.11.52), encoded by RS_RS03820 or RS_RS03820.
- H2O + N-Formylkynurenine <=> Formate + H+ + L-Kynurenine in the cytosol_0. N-Formyl-L-kynurenine amidohydrolase (EC 3.5.1.9), encoded by RS_RS03830 or WP_011000714.1.

Genes: WP_011004827.1, RS_RS24725, RS_RS11840, WP_011002281.1, WP_028860108.1, WP_011000585.1, RS_RS03825, WP_011000713.1, WP_011001923.1, RS_RS09985, RS_RS03830, WP_011000714.1, RS_RS03820

Subsystem: Tryptophan metabolism